L-phenylalanine degradation IV (mammalian, via side chain) in an organism or community that the file does not name
Subsystem of HS (PaulineGHG/aucomana), a genome-scale metabolic model of an organism or community that the file does not name. It holds 3 reactions and 8 genes.

1. phenylacetaldehyde dehydrogenase
   phenylacetaldehyde + H2O + NAD+ <-> phenylacetate + NADH + 2 H+  (cytosol)
   Genes: CP000802_1_1467

2. phenylacetate-CoA ligase
   phenylacetate + ATP + CoA -> phenylacetyl-CoA + AMP + diphosphate  (cytosol)
   Genes: CP000802_1_1480

3. aspartate transaminase
   L-phenylalanine + 2-oxoglutarate <-> 3-phenyl-2-oxopropanoate + L-glutamate  (cytosol)
   Genes: (CP000802_1_4294) or (CP000802_1_1032) or (CP000802_1_1008) or (CP000802_1_2505) or (CP000802_1_1517) or (CP000802_1_2428)